D-sorbitol degradation I in an organism or community that the file does not name
Subsystem of GCA_003086375-draft (mjrimon/Sulfolobus-panGEM), a genome-scale metabolic model of an organism or community that the file does not name. It holds 3 reactions and 1 gene.

1. ATP:D-fructose 6-phosphotransferase, EC 2.7.1.4
   ATP + D-Fructose => H+ + ADP + D-fructose-6-phosphate  (cytosol)
   Genes: PVU70840.1
   KEGG R00760; MetaNetX MNXR106668

2. ATP:D-fructose 6-phosphotransferase, EC 2.7.1.4
   ATP + D-Fructose => H+ + ADP + 6-O-phosphonato-beta-D-fructofuranose  (cytosol)
   Genes: PVU70840.1

3. ATP:D-fructose 6-phosphotransferase, EC 2.7.1.4
   ATP + FRUCTOSE => H+ + ADP + 6-O-phosphonato-beta-D-fructofuranose  (cytosol)
   Genes: PVU70840.1